Biosynthesis of secondary metabolites - Pungitius pungitius (ninespine stickleback) (part 1 of 3)
KEGG pathway ppug01110
Organism: Pungitius pungitius (ninespine stickleback) (Eukaryotes > Animals > Fishes > other Teleostei)
Genes are placed on KEGG's reference pathway by orthology. The organism may not use every step.
Class: Pathway map

Heme biosynthesis, animals and fungi, glycine => heme (module M00868, complete in this genome)
1. Glycine <=> 5-Aminolevulinate. Succinyl-CoA + Glycine <=> 5-Aminolevulinate + CoA + CO2 (R00830, EC 2.3.1.37). Catalysed by 5-aminolevulinate synthase: 119221984, alas2 (119223672), alas1 (119230003).
2. 5-Aminolevulinate <=> Porphobilinogen. 2 5-Aminolevulinate <=> Porphobilinogen + 2 H2O (R00036, EC 4.2.1.24). Catalysed by porphobilinogen synthase: alad (119226918).
3. Porphobilinogen <=> Hydroxymethylbilane. 4 Porphobilinogen + H2O <=> Hydroxymethylbilane + 4 Ammonia (R00084, EC 2.5.1.61). Catalysed by hydroxymethylbilane synthase: 119198668.
4. Hydroxymethylbilane <=> Uroporphyrinogen III. Hydroxymethylbilane <=> Uroporphyrinogen III + H2O (R03165, EC 4.2.1.75). Catalysed by uroporphyrinogen-III synthase: uros (119212509).
5. Uroporphyrinogen III <=> Coproporphyrinogen III. Uroporphyrinogen III <=> Coproporphyrinogen III + 4 CO2 (R03197, EC 4.1.1.37). Catalysed by uroporphyrinogen decarboxylase: urod (119209840).
6. Coproporphyrinogen III <=> Protoporphyrinogen IX. Reaction R03220. No gene is listed for this step.
7. Protoporphyrinogen IX <=> Protoporphyrin. Protoporphyrinogen IX + 3 Oxygen <=> Protoporphyrin + 3 Hydrogen peroxide (R03222, EC 1.3.3.4). Catalysed by protoporphyrinogen/coproporphyrinogen III oxidase: ppox (119197684).
8. Protoporphyrin <=> Heme. Protoporphyrin + Fe2+ <=> Heme + 2 H+ (R00310, EC 4.98.1.1). Catalysed by protoporphyrin/coproporphyrin ferrochelatase: fech (119226825).

C5 isoprenoid biosynthesis, mevalonate pathway (module M00095, complete in this genome)
1. Acetyl-CoA <=> Acetoacetyl-CoA. 2 Acetyl-CoA <=> CoA + Acetoacetyl-CoA (R00238, EC 2.3.1.16, 2.3.1.9). Catalysed by acetyl-CoA C-acetyltransferase: acat2 (119194968), acat1 (119206981); acetyl-CoA acyltransferase 2: acaa2 (119225245); acetyl-CoA acyltransferase: hadhb (119194992); acetyl-CoA acyltransferase 1: acaa1 (119217976).
2. Acetoacetyl-CoA + Acetyl-CoA <=> (S)-3-Hydroxy-3-methylglutaryl-CoA. (S)-3-Hydroxy-3-methylglutaryl-CoA + CoA <=> Acetyl-CoA + H2O + Acetoacetyl-CoA (R01978, EC 2.3.3.10). Catalysed by hydroxymethylglutaryl-CoA synthase: hmgcs1 (119226636).
3. (S)-3-Hydroxy-3-methylglutaryl-CoA <=> (R)-Mevalonate. Reaction R02082. No gene is listed for this step.
4. (R)-Mevalonate <=> (R)-5-Phosphomevalonate. ATP + (R)-Mevalonate <=> ADP + (R)-5-Phosphomevalonate (R02245, EC 2.7.1.36). Catalysed by mevalonate kinase: mvk (119225257).
5. (R)-5-Phosphomevalonate <=> (R)-5-Diphosphomevalonate. ATP + (R)-5-Phosphomevalonate <=> ADP + (R)-5-Diphosphomevalonate (R03245, EC 2.7.4.2). Catalysed by phosphomevalonate kinase: pmvk (119197562).
6. (R)-5-Diphosphomevalonate <=> Isopentenyl diphosphate. ATP + (R)-5-Diphosphomevalonate <=> ADP + Orthophosphate + Isopentenyl diphosphate + CO2 (R01121, EC 4.1.1.33). Catalysed by diphosphomevalonate decarboxylase: mvda (119198099).
7. Isopentenyl diphosphate <=> Dimethylallyl diphosphate (R01123, EC 5.3.3.2). Catalysed by isopentenyl-diphosphate Delta-isomerase: idi1 (119198632).

C10-C20 isoprenoid biosynthesis, non-plant eukaryotes (module M00367, complete in this genome)
1. Dimethylallyl diphosphate + Isopentenyl diphosphate <=> Geranyl diphosphate. Dimethylallyl diphosphate + Isopentenyl diphosphate <=> Diphosphate + Geranyl diphosphate (R01658, EC 2.5.1.1). Catalysed by farnesyl diphosphate synthase: fdps (119197522); geranylgeranyl diphosphate synthase, type III: ggps1 (119214535).
2. Geranyl diphosphate + Isopentenyl diphosphate <=> trans,trans-Farnesyl diphosphate. Geranyl diphosphate + Isopentenyl diphosphate <=> Diphosphate + trans,trans-Farnesyl diphosphate (R02003, EC 2.5.1.10). Catalysed by farnesyl diphosphate synthase: fdps; geranylgeranyl diphosphate synthase, type III: ggps1.
3. trans,trans-Farnesyl diphosphate + Isopentenyl diphosphate <=> Geranylgeranyl diphosphate. trans,trans-Farnesyl diphosphate + Isopentenyl diphosphate <=> Diphosphate + Geranylgeranyl diphosphate (R02061, EC 2.5.1.29). Catalysed by geranylgeranyl diphosphate synthase, type III: ggps1.

Ergocalciferol biosynthesis, FPP => ergosterol/ergocalciferol (module M00102, partly present)
1. trans,trans-Farnesyl diphosphate <=> Presqualene diphosphate. 2 trans,trans-Farnesyl diphosphate <=> Diphosphate + Presqualene diphosphate (R00702, EC 2.5.1.21). Catalysed by farnesyl-diphosphate farnesyltransferase: fdft1 (119194662).
2. Presqualene diphosphate <=> Squalene. Presqualene diphosphate + NADPH + H+ <=> Diphosphate + Squalene + NADP+ (R02872, EC 2.5.1.21). Catalysed by farnesyl-diphosphate farnesyltransferase: fdft1.
3. Squalene <=> (S)-2,3-Epoxysqualene. Squalene + Oxygen + [Reduced NADPH---hemoprotein reductase] <=> (S)-2,3-Epoxysqualene + [Oxidized NADPH---hemoprotein reductase] + H2O (R02874, EC 1.14.14.17). Catalysed by squalene monooxygenase: sqlea (119197864).
4. (S)-2,3-Epoxysqualene <=> Lanosterol (R03199, EC 5.4.99.7). Catalysed by lanosterol synthase: lss (119229081).
5. Lanosterol <=> 4,4-Dimethyl-5alpha-cholesta-8,14,24-trien-3beta-ol. Lanosterol + 3 [Reduced NADPH---hemoprotein reductase] + 3 Oxygen <=> 4,4-Dimethyl-5alpha-cholesta-8,14,24-trien-3beta-ol + Formate + 3 [Oxidized NADPH---hemoprotein reductase] + 4 H2O (R05640, EC 1.14.14.154). Catalysed by sterol 14alpha-demethylase: cyp51a1 (119219440).
6. 4,4-Dimethyl-5alpha-cholesta-8,14,24-trien-3beta-ol <=> 14-Demethyllanosterol. 14-Demethyllanosterol + NADP+ <=> 4,4-Dimethyl-5alpha-cholesta-8,14,24-trien-3beta-ol + NADPH + H+ (R05639, EC 1.3.1.70). Catalysed by Delta14-sterol reductase: tm7sf2 (119215243); Delta14-sterol reductase (lamin-B receptor): lbr (119194865).
7. 14-Demethyllanosterol <=> 4alpha-Methylzymosterol-4-carboxylate. 14-Demethyllanosterol + 6 Ferrocytochrome b5 + 3 Oxygen + 6 H+ <=> 4alpha-Methylzymosterol-4-carboxylate + 6 Ferricytochrome b5 + 4 H2O (R07509, EC 1.14.18.9). Catalysed by methylsterol monooxygenase: msmo1 (119217594).
8. 4alpha-Methylzymosterol-4-carboxylate <=> 3-Keto-4-methylzymosterol. 4alpha-Methylzymosterol-4-carboxylate + NADP+ <=> 3-Keto-4-methylzymosterol + NADPH + H+ + CO2 (R07494, EC 1.1.1.170). Catalysed by sterol-4alpha-carboxylate 3-dehydrogenase (decarboxylating): nsdhl (119211431).
9. 3-Keto-4-methylzymosterol <=> 4alpha-Methylzymosterol. 3-Keto-4-methylzymosterol + NADPH + H+ <=> 4alpha-Methylzymosterol + NADP+ (R07495, EC 1.1.1.270). Catalysed by 17beta-estradiol 17-dehydrogenase / 3beta-hydroxysteroid 3-dehydrogenase: hsd17b7 (119202648).
10. 4alpha-Methylzymosterol <=> 4alpha-Carboxy-5alpha-cholesta-8,24-dien-3beta-ol. 4alpha-Methylzymosterol + 6 Ferrocytochrome b5 + 3 Oxygen + 6 H+ <=> 4alpha-Carboxy-5alpha-cholesta-8,24-dien-3beta-ol + 6 Ferricytochrome b5 + 4 H2O (R12403, EC 1.14.18.9). Catalysed by methylsterol monooxygenase: msmo1.
11. 4alpha-Carboxy-5alpha-cholesta-8,24-dien-3beta-ol <=> Zymosterone. 4alpha-Carboxy-5alpha-cholesta-8,24-dien-3beta-ol + NADP+ <=> Zymosterone + NADPH + H+ + CO2 (R12404, EC 1.1.1.170). Catalysed by sterol-4alpha-carboxylate 3-dehydrogenase (decarboxylating): nsdhl.
12. Zymosterone <=> Zymosterol. Zymosterone + NADPH + H+ <=> Zymosterol + NADP+ (R12405, EC 1.1.1.270). Catalysed by 17beta-estradiol 17-dehydrogenase / 3beta-hydroxysteroid 3-dehydrogenase: hsd17b7.
13. Zymosterol <=> Fecosterol. Reaction R04427. No gene is listed for this step.
14. Fecosterol => Episterol. Reaction R07497. No gene is listed for this step.
15. Episterol <=> 5-Dehydroepisterol. Episterol + 2 Ferrocytochrome b5 + Oxygen + 2 H+ <=> 5-Dehydroepisterol + 2 Ferricytochrome b5 + 2 H2O (R07491, EC 1.14.19.20). Catalysed by Delta7-sterol 5-desaturase: 119196021, sc5d (119215758).
16. 5-Dehydroepisterol <=> Ergosta-5,7,22,24(28)-tetraen-3beta-ol. Reaction R07506. No gene is listed for this step.
17. Ergosta-5,7,22,24(28)-tetraen-3beta-ol <=> Ergosterol. Reaction R05641. No gene is listed for this step.
18. Ergosterol => Vitamin D2. Ergosterol + hn <=> Vitamin D2 (R03677). Non-enzymatic.

Photorespiration (module M00532, partly present)
1. D-Ribulose 1,5-bisphosphate <=> 2-Phosphoglycolate + 3-Phospho-D-glycerate. Reaction R03140. No gene is listed for this step.
2. 2-Phosphoglycolate <=> Glycolate. 2-Phosphoglycolate + H2O <=> Glycolate + Orthophosphate (R01334, EC 3.1.3.18). Catalysed by phosphoglycolate phosphatase: pgp (119213393).
3. Glycolate + Oxygen <=> Glyoxylate + Hydrogen peroxide (R00475, EC 1.1.3.15). Catalysed by (S)-2-hydroxy-acid oxidase: hao1 (119219872), hao2 (119228952).
4. Hydrogen peroxide <=> Oxygen. 2 Hydrogen peroxide <=> Oxygen + 2 H2O (R00009, EC 1.11.1.6). Catalysed by catalase: cat (119196562).
5. From the product of step 3: Glyoxylate + L-Glutamate <=> 2-Oxoglutarate + Glycine. Glycine + 2-Oxoglutarate <=> Glyoxylate + L-Glutamate (R00372, EC 2.6.1.44). Catalysed by alanine-glyoxylate transaminase / (R)-3-amino-2-methylpropionate-pyruvate transaminase: 119226982, 119226992; alanine-glyoxylate transaminase / serine-glyoxylate transaminase / serine-pyruvate transaminase: agxtb (119209223), agxta (119217007).
* Alternative to step 5: Glyoxylate => Glycine. L-Alanine + Glyoxylate <=> Pyruvate + Glycine (R00369, EC 2.6.1.44). Catalysed by alanine-glyoxylate transaminase / (R)-3-amino-2-methylpropionate-pyruvate transaminase: 119226982, 119226992; alanine-glyoxylate transaminase / serine-glyoxylate transaminase / serine-pyruvate transaminase: agxtb, agxta.
6. Glycine <=> L-Serine. 5,10-Methylenetetrahydrofolate + Glycine + H2O <=> Tetrahydrofolate + L-Serine (R00945, EC 2.1.2.1). Catalysed by glycine hydroxymethyltransferase: shmt2 (119229844).
7. L-Serine + Glyoxylate <=> Hydroxypyruvate + Glycine (R00588, EC 2.6.1.45). Catalysed by alanine-glyoxylate transaminase / serine-glyoxylate transaminase / serine-pyruvate transaminase: agxtb, agxta.
8. Hydroxypyruvate <=> D-Glycerate. D-Glycerate + NAD+ <=> Hydroxypyruvate + NADH + H+ (R01388, EC 1.1.1.81). Catalysed by glyoxylate/hydroxypyruvate reductase: grhpra (119210918), grhprb (119217431). Alternatively: D-Glycerate + NADP+ <=> Hydroxypyruvate + NADPH + H+ (R01392, EC 1.1.1.79, 1.1.1.81). Catalysed by glyoxylate/hydroxypyruvate reductase: grhpra, grhprb.
9. D-Glycerate <=> 3-Phospho-D-glycerate. Reaction R01514. No gene is listed for this step.
10. From the product of step 7: Glycine <=> Ammonia. Glycine + Tetrahydrofolate + NAD+ <=> 5,10-Methylenetetrahydrofolate + Ammonia + CO2 + NADH + H+ (R01221, EC 1.4.1.27). Catalysed by glycine cleavage system P protein (glycine dehydrogenase): gldc (119224483); dihydrolipoyl dehydrogenase: dldh (119196422); glycine cleavage system T protein (aminomethyltransferase): amt (119222144); glycine cleavage system H protein: gcsha (119195507), gcshb (119229923).

Ornithine-ammonia cycle (module M00978, partly present)
1. Ammonia <=> L-Glutamine. ATP + L-Glutamate + Ammonia <=> ADP + Orthophosphate + L-Glutamine (R00253, EC 6.3.1.2). Catalysed by glutamine synthetase: glula (119209385), glulb (119216894), 119226671.
2. L-Glutamine <=> Carbamoyl phosphate. 2 ATP + L-Glutamine + HCO3- + H2O <=> 2 ADP + Orthophosphate + L-Glutamate + Carbamoyl phosphate (R00575, EC 6.3.5.5). Catalysed by carbamoyl-phosphate synthase / aspartate carbamoyltransferase / dihydroorotase: cad (119194586).
3. Carbamoyl phosphate <=> L-Citrulline. Carbamoyl phosphate + L-Ornithine <=> Orthophosphate + L-Citrulline (R01398, EC 2.1.3.3). Catalysed by ornithine carbamoyltransferase: otc (119228496).
4. L-Citrulline <=> N-(L-Arginino)succinate. ATP + L-Citrulline + L-Aspartate <=> AMP + Diphosphate + N-(L-Arginino)succinate (R01954, EC 6.3.4.5). Catalysed by argininosuccinate synthase: ass1 (119226875).
5. N-(L-Arginino)succinate <=> L-Arginine. N-(L-Arginino)succinate <=> Fumarate + L-Arginine (R01086, EC 4.3.2.1). Catalysed by argininosuccinate lyase: asl (119215849).
6. L-Arginine <=> CO2 + Ammonia. Reaction R13308. No gene is listed for this step.

Glyoxylate cycle (module M00012, partly present)
1. Acetyl-CoA + Oxaloacetate <=> Citrate. Citrate + CoA <=> Acetyl-CoA + H2O + Oxaloacetate (R00351, EC 2.3.3.1). Catalysed by citrate synthase: cs (119223313).
2. Citrate <=> cis-Aconitate. Citrate <=> cis-Aconitate + H2O (R01325, EC 4.2.1.3). Catalysed by aconitate hydratase: aco2 (119213275), 119220655, aco1 (119222215).
3. cis-Aconitate <=> Isocitrate. Isocitrate <=> cis-Aconitate + H2O (R01900, EC 4.2.1.3). Catalysed by aconitate hydratase: aco2, 119220655, aco1.
4. Isocitrate <=> Glyoxylate. Reaction R00479. No gene is listed for this step.
5. Acetyl-CoA + Glyoxylate => (S)-Malate. Reaction R00472 or R00473 then R10612. No gene is listed for this step.
6. (S)-Malate <=> Oxaloacetate. (S)-Malate + NAD+ <=> Oxaloacetate + NADH + H+ (R00342, EC 1.1.1.37). Catalysed by malate dehydrogenase: mdh1ab (119214374), 119218000; malate dehydrogenase: mdh2 (119197152).

Further reactions
* Obtusifoliol <=> 4alpha-Methyl-5alpha-ergosta-8,14,24(28)-trien-3beta-ol. Obtusifoliol + 3 [Reduced NADPH---hemoprotein reductase] + 3 Oxygen <=> 4alpha-Methyl-5alpha-ergosta-8,14,24(28)-trien-3beta-ol + Formate + 3 [Oxidized NADPH---hemoprotein reductase] + 4 H2O (R05731, EC 1.14.14.154). Catalysed by sterol 14alpha-demethylase: cyp51a1.
* 4alpha-Methyl-5alpha-ergosta-8,14,24(28)-trien-3beta-ol <=> 4alpha-Methylfecosterol. 4alpha-Methyl-5alpha-ergosta-8,14,24(28)-trien-3beta-ol + NADPH + H+ <=> 4alpha-Methylfecosterol + NADP+ (R07483, EC 1.3.1.70). Catalysed by Delta14-sterol reductase: tm7sf2.
* 4alpha-Methylfecosterol <=> 24-Methylenelophenol (R07484, EC 5.3.3.5). Catalysed by cholestenol Delta-isomerase: ebp (119223156).
* Delta7-Avenasterol <=> 5-Dehydroavenasterol. Delta7-Avenasterol + 2 Ferrocytochrome b5 + Oxygen + 2 H+ <=> 5-Dehydroavenasterol + 2 Ferricytochrome b5 + 2 H2O (R07486, EC 1.14.19.20). Catalysed by Delta7-sterol 5-desaturase: 119196021, sc5d.
* 5-Dehydroavenasterol <=> Isofucosterol (R07487, EC 1.3.1.21). Catalysed by 7-dehydrocholesterol reductase: dhcr7 (119194275).
* Isofucosterol <=> beta-Sitosterol. Isofucosterol + NADPH + H+ <=> beta-Sitosterol + NADP+ (R07488, EC 1.3.1.-). Catalysed by Delta24-sterol reductase: dhcr24 (119217119).
* 5-Dehydroepisterol <=> 24-Methylenecholesterol (R07492, EC 1.3.1.21). Catalysed by 7-dehydrocholesterol reductase: dhcr7.
* 24-Methylenecholesterol <=> Campesterol. 24-Methylenecholesterol + NADPH + H+ <=> Campesterol + NADP+ (R07493, EC 1.3.1.-). Catalysed by Delta24-sterol reductase: dhcr24.
* OPC8-CoA <=> trans-2-Enoyl-OPC8-CoA. OPC8-CoA + FAD <=> trans-2-Enoyl-OPC8-CoA + FADH2 (R07888, EC 1.3.3.6). Catalysed by acyl-CoA oxidase: acox1 (119217344), acox3 (119222684).
* 3-Oxo-OPC8-CoA <=> OPC6-CoA. OPC6-CoA + Acetyl-CoA <=> CoA + 3-Oxo-OPC8-CoA (R07891, EC 2.3.1.16). Catalysed by acetyl-CoA acyltransferase 1: acaa1.
* OPC6-CoA <=> trans-2-Enoyl-OPC6-CoA. OPC6-CoA + FAD <=> trans-2-Enoyl-OPC6-CoA + FADH2 (R07892, EC 1.3.3.6). Catalysed by acyl-CoA oxidase: acox1, acox3.
* 3-Oxo-OPC6-CoA <=> OPC4-CoA. OPC4-CoA + Acetyl-CoA <=> CoA + 3-Oxo-OPC6-CoA (R07895, EC 2.3.1.16). Catalysed by acetyl-CoA acyltransferase 1: acaa1.
* OPC4-CoA <=> trans-2-Enoyl-OPC4-CoA. OPC4-CoA + FAD <=> trans-2-Enoyl-OPC4-CoA + FADH2 (R07896, EC 1.3.3.6). Catalysed by acyl-CoA oxidase: acox1, acox3.
* 3-Oxo-OPC4-CoA <=> (+)-7-Isojasmonic acid CoA. (+)-7-Isojasmonic acid CoA + Acetyl-CoA <=> CoA + 3-Oxo-OPC4-CoA (R07899, EC 2.3.1.16). Catalysed by acetyl-CoA acyltransferase 1: acaa1.
* 3-Methyl-2-oxobutanoic acid <=> L-Valine. L-Valine + 2-Oxoglutarate <=> 3-Methyl-2-oxobutanoic acid + L-Glutamate (R01214, EC 2.6.1.42). Catalysed by branched-chain amino acid aminotransferase: bcat1 (119210236), bcat2 (119220378).
* (S)-3-Methyl-2-oxopentanoic acid <=> L-Isoleucine. L-Isoleucine + 2-Oxoglutarate <=> (S)-3-Methyl-2-oxopentanoic acid + L-Glutamate (R02199, EC 2.6.1.42). Catalysed by branched-chain amino acid aminotransferase: bcat1, bcat2.
* L-Glutamate <=> L-Glutamyl-tRNA(Glu). tRNA(Glu) + L-Glutamate + ATP <=> L-Glutamyl-tRNA(Glu) + Diphosphate + AMP (R05578, EC 6.1.1.17). Catalysed by glutamyl-tRNA synthetase: ears2 (119217956); bifunctional glutamyl/prolyl-tRNA synthetase: eprs1 (119227635).
* alpha-D-Sedoheptulopyranose 7-phosphate <=> 2-epi-5-epi-Valiolone. alpha-D-Sedoheptulopyranose 7-phosphate <=> 2-epi-5-epi-Valiolone + Orthophosphate (R10937, EC 4.2.3.152). Catalysed by 2-epi-5-epi-valiolone synthase: eevs (119194247).
* Riboflavin <=> FMN. ATP + Riboflavin <=> ADP + FMN (R00549, EC 2.7.1.26). Catalysed by riboflavin kinase: rfk (119224779).
* FMN <=> FAD. ATP + FMN <=> Diphosphate + FAD (R00161, EC 2.7.7.2). Catalysed by FAD synthetase: flad1 (119198057).
* 4-Hydroxybenzoate + all-trans-Polyprenyl diphosphate <=> 4-Hydroxy-3-polyprenylbenzoate. all-trans-Polyprenyl diphosphate + 4-Hydroxybenzoate <=> 4-Hydroxy-3-polyprenylbenzoate + Diphosphate (R05000, EC 2.5.1.39). Catalysed by 4-hydroxybenzoate polyprenyltransferase: coq2 (119224486).
* 2-Methoxy-6-all-trans-polyprenyl-1,4-benzoquinol <=> 5-Methoxy-2-methyl-3-(all-trans-polyprenyl)benzene-1,4-diol. S-Adenosyl-L-methionine + 2-Methoxy-6-all-trans-polyprenyl-1,4-benzoquinol <=> S-Adenosyl-L-homocysteine + 5-Methoxy-2-methyl-3-(all-trans-polyprenyl)benzene-1,4-diol (R09737, EC 2.1.1.201). Catalysed by 2-methoxy-6-polyprenyl-1,4-benzoquinol methylase: coq5 (119225176).
* 5-Methoxy-2-methyl-3-(all-trans-polyprenyl)benzene-1,4-diol <=> 3-Demethylubiquinol. 5-Methoxy-2-methyl-3-(all-trans-polyprenyl)benzene-1,4-diol + Reduced acceptor + Oxygen <=> 3-Demethylubiquinol + Acceptor + H2O (R12067, EC 1.14.99.60). Catalysed by 3-demethoxyubiquinol 3-hydroxylase: coq7 (119217751).
* D-Fructose 6-phosphate <=> D-Mannose 6-phosphate. D-Mannose 6-phosphate <=> D-Fructose 6-phosphate (R00772, EC 5.3.1.8). Catalysed by mannose-6-phosphate isomerase: mpi (119195628).
* D-Mannose 6-phosphate <=> D-Mannose 1-phosphate (R01818, EC 5.4.2.8). Catalysed by phosphomannomutase: pmm2 (119218398), pmm1 (119220656).
* D-Mannose 1-phosphate <=> GDP-mannose. GTP + D-Mannose 1-phosphate <=> Diphosphate + GDP-mannose (R00885, EC 2.7.7.13). Catalysed by mannose-1-phosphate guanylyltransferase: gmppaa (119229078), gmppb (119230117).
* L-Galactose <=> L-Galactono-1,4-lactone. L-Galactose + NAD+ <=> L-Galactono-1,4-lactone + NADH + H+ (R07675, EC 1.1.1.122). Catalysed by D-threo-aldose 1-dehydrogenase: hsd17b14 (119220381).
* L-Methionine <=> S-Adenosyl-L-methionine. Orthophosphate + Diphosphate + S-Adenosyl-L-methionine <=> ATP + L-Methionine + H2O (R00177, EC 2.5.1.6). Catalysed by S-adenosylmethionine synthetase: 119213064, mat1a (119213749), mat2ab (119225067), mat2al (119226396), mat2aa (119226539).
* L-Tryptophan <=> Tryptamine. L-Tryptophan <=> Tryptamine + CO2 (R00685, EC 4.1.1.105, 4.1.1.28). Catalysed by aromatic-L-amino-acid/L-tryptophan decarboxylase: ddc (119198032).
* Amylose <=> Starch (R02110, EC 2.4.1.18). Catalysed by 1,4-alpha-glucan branching enzyme: gbe1b (119214246).
* L-Aspartate <=> beta-Alanine. L-Aspartate <=> beta-Alanine + CO2 (R00489, EC 4.1.1.11, 4.1.1.15). Catalysed by glutamate decarboxylase: 119209172, 119228694; sulfinoalanine decarboxylase / aspartate 1-decarboxylase: csad (119223187).
* dTDP-glucose <=> dTDP-4-oxo-6-deoxy-D-glucose. dTDP-glucose <=> dTDP-4-oxo-6-deoxy-D-glucose + H2O (R06513, EC 4.2.1.46). Catalysed by dTDP-glucose 4,6-dehydratase: 119220803.
* Phenylpyruvate <=> L-Phenylalanine. L-Phenylalanine + 2-Oxoglutarate <=> Phenylpyruvate + L-Glutamate (R00694, EC 2.6.1.1, 2.6.1.5). Catalysed by tyrosine aminotransferase: tat (119195931); aspartate aminotransferase, cytoplasmic: got1 (119214194), 119218019, got1l1 (119224573); aspartate aminotransferase, mitochondrial: 119229772.
* 24-Methylenecholesterol <=> 24-epi-Campesterol. 24-Methylenecholesterol + NADPH + H+ <=> 24-epi-Campesterol + NADP+ (R11096, EC 1.3.1.-). Catalysed by Delta24-sterol reductase: dhcr24.
* trans,trans-Farnesyl diphosphate <=> ditrans,polycis-Polyprenyl diphosphate. trans,trans-Farnesyl diphosphate + n Isopentenyl diphosphate <=> ditrans,polycis-Polyprenyl diphosphate + n Diphosphate (R05556, EC 2.5.1.87). Catalysed by ditrans,polycis-polyprenyl diphosphate synthase: dhdds (119197743); dehydrodolichyl diphosphate syntase complex subunit NUS1: nus1 (119194881).
* trans,trans-Farnesyl diphosphate <=> all-trans-Decaprenyl diphosphate. trans,trans-Farnesyl diphosphate + 7 Isopentenyl diphosphate <=> all-trans-Decaprenyl diphosphate + 7 Diphosphate (R09249, EC 2.5.1.91). Catalysed by decaprenyl-diphosphate synthase subunit 1: pdss1 (119198653); decaprenyl-diphosphate synthase subunit 2: pdss2 (119228021).
* trans,trans-Farnesyl diphosphate <=> S-Farnesyl protein. trans,trans-Farnesyl diphosphate + Protein-cysteine <=> S-Farnesyl protein + Diphosphate (R09844, EC 2.5.1.58). Catalysed by protein farnesyltransferase subunit beta: fntb (119194902); protein farnesyltransferase/geranylgeranyltransferase type-1 subunit alpha: fnta (119210776).
* S-Farnesyl protein <=> Protein C-terminal S-farnesyl-L-cysteine. S-Farnesyl protein + H2O <=> Protein C-terminal S-farnesyl-L-cysteine + Peptide (R09845, EC 3.4.24.84). Catalysed by STE24 endopeptidase: zmpste24 (119227255); intramembrane prenyl-peptidase: 119215784, rce1a (119222194).
* Protein C-terminal S-farnesyl-L-cysteine <=> Protein C-terminal S-farnesyl-L-cysteine methyl ester. S-Adenosyl-L-methionine + Protein C-terminal S-farnesyl-L-cysteine <=> S-Adenosyl-L-homocysteine + Protein C-terminal S-farnesyl-L-cysteine methyl ester (R04496, EC 2.1.1.100). Catalysed by protein-S-isoprenylcysteine O-methyltransferase: icmt (119222321).
* Farnesylcysteine <=> 2-trans,6-trans-Farnesal. Farnesylcysteine + Oxygen + H2O <=> 2-trans,6-trans-Farnesal + L-Cysteine + Hydrogen peroxide (R09562, EC 1.8.3.5, 1.8.3.6). Catalysed by prenylcysteine oxidase / farnesylcysteine lyase: pcyox1 (119226526).
* Lanosterol <=> 4,4-Dimethyl-5alpha-cholesta-8,14,24-trien-3beta-ol. Lanosterol + 6 Reduced ferredoxin + 6 H+ + 3 Oxygen <=> 4,4-Dimethyl-5alpha-cholesta-8,14,24-trien-3beta-ol + Formate + 6 Oxidized ferredoxin + 4 H2O (R12323, EC 1.14.15.36). Catalysed by sterol 14alpha-demethylase: cyp51a1.
* Zymosterol <=> 5alpha-Cholest-8-en-3beta-ol. Zymosterol + NADPH + H+ <=> 5alpha-Cholest-8-en-3beta-ol + NADP+ (R07498, EC 1.3.1.72). Catalysed by Delta24-sterol reductase: dhcr24.
* Acyl-carrier protein + Malonyl-CoA <=> Malonyl-[acyl-carrier protein]. Malonyl-CoA + Acyl-carrier protein <=> CoA + Malonyl-[acyl-carrier protein] (R01626, EC 2.3.1.39). Catalysed by [acyl-carrier-protein] S-malonyltransferase: mcat (119210375).
* Acetyl-CoA + Oxaloacetate <=> Citrate. ATP + Citrate + CoA <=> ADP + Orthophosphate + Acetyl-CoA + Oxaloacetate (R00352, EC 2.3.3.8). Catalysed by ATP citrate (pro-S)-lyase: aclyb (119212752), aclya (119219987).
* Acetyl-CoA <=> Malonyl-CoA. ATP + Acetyl-CoA + HCO3- <=> ADP + Orthophosphate + Malonyl-CoA (R00742, EC 6.4.1.2). Catalysed by acetyl-CoA carboxylase / biotin carboxylase 2: acacb (119224780); acetyl-CoA carboxylase / biotin carboxylase 1: acaca (119215860).
* Acetaldehyde <=> Acetate. Acetaldehyde + NAD+ + H2O <=> Acetate + NADH + H+ (R00710, EC 1.2.1.3). Catalysed by aldehyde dehydrogenase (NAD+): 119197682, aldh3a2b (119215523), 119218555, aldh16a1 (119220989), 119221571; aldehyde dehydrogenase family 9 member A1: aldh9a1b (119209085), aldh9a1a.1 (119216616); aldehyde dehydrogenase family 7 member A1: aldh7a1 (119216332).
* Acetate <=> Acetyl-CoA. ATP + Acetate + CoA <=> AMP + Diphosphate + Acetyl-CoA (R00235, EC 6.2.1.1). Catalysed by acetyl-CoA synthetase: 119194791, 119199465, acss2l (119209607), acss1 (119214542), acss2 (119222281).
* Propanoyl-CoA + Acetyl-CoA <=> 2-Methylacetoacetyl-CoA. Propanoyl-CoA + Acetyl-CoA <=> CoA + 2-Methylacetoacetyl-CoA (R00927, EC 2.3.1.16). Catalysed by acetyl-CoA acyltransferase 2: acaa2; acetyl-CoA acyltransferase: hadhb; acetyl-CoA acyltransferase 1: acaa1.
* cis-beta-D-Glucosyl-2-hydroxycinnamate <=> cis-2-Hydroxycinnamate. cis-beta-D-Glucosyl-2-hydroxycinnamate + H2O <=> cis-2-Hydroxycinnamate + D-Glucose (R04998, EC 3.2.1.21). Catalysed by beta-glucosidase: gba3 (119222788).
* Acetaldehyde <=> Acetate. Acetaldehyde + NADP+ + H2O <=> Acetate + NADPH + H+ (R00711, EC 1.2.1.5). Catalysed by aldehyde dehydrogenase (NAD(P)+): aldh3b1 (119220273), aldh3b4 (119225255).
* Very-long-chain acyl-CoA + Malonyl-CoA <=> Very-long-chain 3-oxoacyl-CoA. Very-long-chain acyl-CoA + Malonyl-CoA <=> Very-long-chain 3-oxoacyl-CoA + CO2 + CoA (R10825, EC 2.3.1.199). Catalysed by elongation of very long chain fatty acids protein 5: elovl5 (119214089); elongation of very long chain fatty acids protein 1: elovl1a (119209224), elovl1b (119216483); elongation of very long chain fatty acids protein 4: 119195215, elovl4a (119197917), elovl8a (119209845), 119216379, elovl8b (119216380); elongation of very long chain fatty acids protein 7: elovl7a (119224680).
* Malonyl-CoA <=> Dodecanoyl-[acyl-carrier protein]. Malonyl-CoA + Acetyl-CoA <=> Dodecanoyl-[acyl-carrier protein] (R11671). Catalysed by [acyl-carrier-protein] S-malonyltransferase: mcat.
* 4-Hydroxybenzoate + all-trans-Nonaprenyl diphosphate <=> 3-Nonaprenyl-4-hydroxybenzoate. all-trans-Nonaprenyl diphosphate + 4-Hydroxybenzoate <=> Diphosphate + 3-Nonaprenyl-4-hydroxybenzoate (R07273, EC 2.5.1.39). Catalysed by 4-hydroxybenzoate polyprenyltransferase: coq2.
* (9Z,12Z,15Z)-Octadecatrienoic acid <=> Stearidonic acid. (9Z,12Z,15Z)-Octadecatrienoic acid + Reduced acceptor + Oxygen <=> Stearidonic acid + Acceptor + 2 H2O (R07861, EC 1.14.19.-). Catalysed by acyl-CoA 6-desaturase (Delta-6 desaturase): fads2 (119195671).
* L-Aspartate <=> Oxaloacetate. L-Aspartate + 2-Oxoglutarate <=> Oxaloacetate + L-Glutamate (R00355, EC 2.6.1.1). Catalysed by aspartate aminotransferase, cytoplasmic: got1, 119218019, got1l1; aspartate aminotransferase, mitochondrial: 119229772.
* Pyruvate <=> Phosphoenolpyruvate. ATP + Pyruvate <=> ADP + Phosphoenolpyruvate (R00200, EC 2.7.1.40). Catalysed by pyruvate kinase: pkmb (119195793), pklr (119198100), pkma (119226412).
